Purine and Pyrimidine Biosynthesis in an organism or community that the file does not name
Subsystem of E. coli iJR904 (bioasp/meneco-pp), a genome-scale metabolic model of an organism or community that the file does not name. It holds 15 reactions.
The model file names no subsystems; reactions are grouped by the subsystem or pathway that their identifiers have in BiGG, VMH, KEGG or MetaCyc, so a group may be only a fragment of its pathway.

1. Adenylosuccinate lyase (ADSL2r), EC 4.3.2.2
   (S)-2-[5-Amino-1-(5-phospho-D-ribosyl)imidazole-4-carboxamido]succinate <-> 5-Amino-1-(5-Phospho-D-ribosyl)imidazole-4-carboxamide + Fumarate  (cytosol)

2. Phosphoribosylaminoimidazolecarboxamide formyltransferase (AICART), EC 2.1.2.3
   10-Formyltetrahydrofolate + 5-Amino-1-(5-Phospho-D-ribosyl)imidazole-4-carboxamide <-> 5,6,7,8-Tetrahydrofolate + 5-Formamido-1-(5-phospho-D-ribosyl)imidazole-4-carboxamide  (cytosol)

3. IMP cyclohydrolase (IMPC), EC 2.1.2.3, 3.5.4.10
   H2O + IMP C10H11N4O8P <-> 5-Formamido-1-(5-phospho-D-ribosyl)imidazole-4-carboxamide  (cytosol)

4. Phosphoribosylaminoimidazole carboxylase (AIRC2), EC 6.3.4.18
   5-amino-1-(5-phospho-D-ribosyl)imidazole + ATP C10H12N5O13P3 + Bicarbonate -> ADP C10H12N5O10P2 + H+ + Phosphate + 5-phosphoribosyl-5-carboxyaminoimidazole  (cytosol)

5. CTP synthase (glutamine) (CTPS2), EC 6.3.4.2
   ATP C10H12N5O13P3 + gln-L + H2O + UTP C9H11N2O15P3 -> ADP C10H12N5O10P2 + 2 H+ + glu-L + CTP C9H12N3O14P3 + Phosphate  (cytosol)

6. Dihydoorotic acid dehydrogenase (quinone8) (DHORD2)
   (S)-Dihydroorotate + Ubiquinone-8 -> Orotate C5H3N2O4 + Ubiquinol-8  (cytosol)

7. Orotate phosphoribosyltransferase (ORPT), EC 2.4.2.10
   Orotidine 5'-phosphate + Diphosphate <-> Orotate C5H3N2O4 + 5-Phospho-alpha-D-ribose 1-diphosphate  (cytosol)

8. Glutamine phosphoribosyldiphosphate amidotransferase (GLUPRT), EC 2.4.2.14
   gln-L + H2O + 5-Phospho-alpha-D-ribose 1-diphosphate -> glu-L + Diphosphate + 5-Phospho-beta-D-ribosylamine  (cytosol)

9. Phosphoribosylglycinamide synthase (PRAGSr), EC 6.3.4.13
   ATP C10H12N5O13P3 + Glycine + 5-Phospho-beta-D-ribosylamine <-> ADP C10H12N5O10P2 + H+ + N1-(5-Phospho-D-ribosyl)glycinamide + Phosphate  (cytosol)

10. GAR transformylase-T (GART), EC 2.1.2, 2.1.2.-
   ATP C10H12N5O13P3 + Formate + N1-(5-Phospho-D-ribosyl)glycinamide -> N2-Formyl-N1-(5-phospho-D-ribosyl)glycinamide + ADP C10H12N5O10P2 + H+ + Phosphate  (cytosol)

11. Phosphoribosylformylglycinamidine synthase (PRFGS), EC 6.3.5.3
   ATP C10H12N5O13P3 + N2-Formyl-N1-(5-phospho-D-ribosyl)glycinamide + gln-L + H2O -> ADP C10H12N5O10P2 + H+ + glu-L + Phosphate + 2-(Formamido)-N1-(5-phospho-D-ribosyl)acetamidine  (cytosol)

12. Adenylosuccinate synthase (ADSS), EC 6.3.4.4
   asp-L + GTP C10H12N5O14P3 + IMP C10H11N4O8P -> 2 H+ + Phosphate + N6-(1,2-Dicarboxyethyl)-AMP + GDP C10H12N5O11P2  (cytosol)

13. GMP reductase (GMPR), EC 1.7.1.7
   GMP C10H12N5O8P + 2 H+ + NADPH -> IMP C10H11N4O8P + NADP+ + Ammonium  (cytosol)

14. IMP dehydrogenase (IMPD), EC 1.1.1.205
   H2O + IMP C10H11N4O8P + NAD+ -> H+ + Xanthosine 5'-phosphate + NADH  (cytosol)

15. GMP synthase (GMPS2), EC 6.3.5.2
   ATP C10H12N5O13P3 + gln-L + H2O + Xanthosine 5'-phosphate -> 2 H+ + GMP C10H12N5O8P + glu-L + Diphosphate + AMP C10H12N5O7P  (cytosol)